Organism: Mus musculus
Category: Metabolic
Propagated by homology from PW026122

## Description
A triglyceride (TG, triacylglycerol, TAG, or triacylglyceride) is an ester derived from glycerol and three fatty acids. Triglycerides are the main constituents of body fat in humans and other animals, as well as vegetable fat. They are also present in the blood to enable the bidirectional transference of adipose fat and blood glucose from the liver, and are a major component of human skin oils. (Wikipedia) De novo biosynthesis of triglycerides is also known as the phosphatidic acid pathway, and it is mainly associated with the liver and adipose tissue. All membrane-localized enzymes are coloured dark green in the image. First, dihydroxyacetone phosphate (or glycerone phosphate) from glycolysis is used by the cytosolic enzyme glycerol-3-phosphate dehydrogenase [NAD(+)] to synthesize sn-glycerol 3-phosphate. Second, the mitochondrial outer membrane enzyme glycerol-3-phosphate acyltransferase esterifies an acyl-group to the sn-1 position of sn-glycerol 3-phosphate to form 1-acyl-sn-glycerol 3-phosphate (lysophosphatidic acid or LPA). The next three steps are localized to the endoplasmic reticulum membrane. The enzyme 1-acyl-sn-glycerol-3-phosphate acyltransferase converts LPA into phosphatidic acid (1,2-diacyl-sn-glycerol 3-phosphate) by esterifying an acyl-group to the sn-2 position of the glycerol backbone. Next, magnesium-dependent phosphatidate phosphatase catalyzes the conversion of phosphatidic acid into diacylglycerol. Last, the enzyme diacylglycerol O-acyltransferase synthesizes triacylglycerol from diacylglycerol and a fatty acyl-CoA.

## Proteins
Glycerol-3-phosphate dehydrogenase [NAD(+)], cytoplasmic (Gpd1, P13707); Glycerol-3-phosphate dehydrogenase [NAD(+)], cytoplasmic (Gpd1, Q5DTS5); Glycerol-3-phosphate acyltransferase; 1-acyl-sn-glycerol-3-phosphate acyltransferase

## Genes in the diagram
Gpam, Agpat1, Lpin1, Dgat1

## Metabolites
Adrenoyl-CoA; Coenzyme A; DG(22:4(7Z,10Z,13Z,16Z)/18:0/0:0); Dihydroxyacetone phosphate; Eicosatetraenoyl-CoA; Glycerol 3-phosphate; Hydrogen Ion; LysoPA(22:4(7Z,10Z,13Z,16Z)/0:0); NAD; NADH; PA(22:4(7Z,10Z,13Z,16Z)/18:0); Phosphate; Stearoyl-CoA; TG(22:4(7Z,10Z,13Z,16Z)/18:0/20:4(8Z,11Z,14Z,17Z)); Water

## Reactions among these elements
1. Dihydroxyacetone phosphate + NADH => Glycerol 3-phosphate + NAD; catalyst: Glycerol-3-phosphate dehydrogenase [NAD(+)], cytoplasmic (Gpd1)
2. Adrenoyl-CoA + Glycerol 3-phosphate => Coenzyme A + LysoPA(22:4(7Z,10Z,13Z,16Z)/0:0); catalyst: Glycerol-3-phosphate acyltransferase (Gpam)
3. LysoPA(22:4(7Z,10Z,13Z,16Z)/0:0) + Stearoyl-CoA => Coenzyme A + PA(22:4(7Z,10Z,13Z,16Z)/18:0); catalyst: 1-Acyl-sn-glycerol-3-phosphate acyltransferase
4. PA(22:4(7Z,10Z,13Z,16Z)/18:0) + Water => DG(22:4(7Z,10Z,13Z,16Z)/18:0/0:0) + Phosphate; catalyst: Phosphatidate phosphatase
5. DG(22:4(7Z,10Z,13Z,16Z)/18:0/0:0) + Eicosatetraenoyl-CoA => TG(22:4(7Z,10Z,13Z,16Z)/18:0/20:4(8Z,11Z,14Z,17Z)) + Coenzyme A; catalyst: Diacylglycerol O-acyltransferase

Pathway: De Novo Triacylglycerol Biosynthesis TG(22:4(7Z,10Z,13Z,16Z)/18:0/20:4(8Z,11Z,14Z,17Z)) (PW139986)